AGORA2 Escherichia coli 90 2281: Citric acid cycle
Organism: Escherichia coli 90 2281
24 reactions and 36 genes.

- Citrate ⇌ cis-Aconitate + H2O in the cytosol. aconitase (half-reaction A, Citrate hydro-lyase) (EC 4.2.1.3), encoded by BC09_RS22985 or (BC09_RS15680 and BC09_RS15680).
- cis-Aconitate + H2O ⇌ Isocitrate in the cytosol. aconitase (half-reaction B, Isocitrate hydro-lyase) (EC 4.2.1.3), encoded by BC09_RS22985 or (BC09_RS15680 and BC09_RS15680).
- Isocitrate + NAD+ → 2-Oxoglutarate + CO2 + NADH in the cytosol. isocitrate dehydrogenase NAD irreversible, no gene assigned.
- 2-Oxoglutarate + H+ + Thiamine diphosphate → 3-Carboxy-1-hydroxypropyl-ThPP + CO2 in the cytosol. 2-oxoglutarate dehydrogenase (EC 1.2.4.2), encoded by 1005402.3.1026_11.peg or 1005402.3.1027_12.peg or 1005402.3.359_13.peg.
- 3-Carboxy-1-hydroxypropyl-ThPP + lipoamide ⇌ S-Succinyldihydrolipoamide + Thiamine diphosphate in the cytosol. 3-Carboxy-1-hydroxypropyl-ThPP:lipoamide (EC 1.2.4.2), encoded by 1005402.3.1026_11.peg or 1005402.3.1027_12.peg or 1005402.3.359_13.peg.
- Isocitrate + NADP+ → 2-Oxoglutarate + CO2 + NADPH in the cytosol. Isocitrate Dehydrogenase (NADP) (EC 1.1.1.42), encoded by 1005402.3.1712_7.peg.
- Isocitrate → glyoxylate + Succinate in the cytosol. Isocitrate lyase (EC 4.1.3.1), encoded by 1005402.3.4972_41.peg.
- FAD + Succinate → FADH2 + Fumarate in the cytosol. succinate dehydrogenase, no gene assigned.
- Fumarate + Menaquinol 8 → Menaquinone 8 + Succinate in the cytosol. fumarate reductase (EC 1.3.99.1), encoded by 1005402.3.5133_26.peg or 1005402.3.5134_24.peg.
- Menaquinone 8 + Succinate → Fumarate + Menaquinol 8 in the cytosol. succinate dehydrogenase (irreversible) (menaquinone8), encoded by 1005402.3.1021_29.peg or 1005402.3.1022_33.peg.
- 2-Demethylmenaquinol 8 + Fumarate → 2-Demethylmenaquinone 8 + Succinate in the cytosol. fumarate reductase (EC 1.3.99.1), encoded by 1005402.3.5133_26.peg or 1005402.3.5134_24.peg.
- Ubiquinone-8 + Succinate → Fumarate + Ubiquinol-8 in the cytosol. succinate dehydrogenase (irreversible) (EC 1.3.5.2), encoded by 1005402.3.1021_29.peg or 1005402.3.1022_33.peg.
- Fumarate + Ubiquinol-8 → Ubiquinone-8 + Succinate in the cytosol. fumarate reductase (EC 1.3.99.1), no gene assigned.
- ATP + CoA + Succinate ⇌ ADP + phosphate + Succinyl-CoA in the cytosol. succinyl-CoA synthetase (ADP-forming) (EC 6.2.1.5), encoded by 1005402.3.1028_21.peg or 1005402.3.1029_20.peg.
- dihydrolipoamide + Succinyl-CoA → S-Succinyldihydrolipoamide + CoA in the cytosol. succinyl-CoA:enzyme N6-(dihydrolipoyl)lysine S-succinyltransferase, irreversible, encoded by 1005402.3.1026_11.peg or 1005402.3.1027_12.peg or 1005402.3.359_13.peg.
- Fumarate + H2O ⇌ L-malate in the cytosol. Fumarase (EC 4.2.1.2), encoded by 1005402.3.1033_37.peg or 1005402.3.2321_36.peg or 1005402.3.2322_34.peg or 1005402.3.5101_35.peg or 1005402.3.5119_36.peg.
- FAD + L-malate → FADH2 + Oxaloacetate in the cytosol. (S)-Malate:FAD oxidoreductase, irreversible, encoded by BC09_RS10150 or WP_000758066.1.
- L-malate + NAD+ ⇌ H+ + NADH + Oxaloacetate in the cytosol. Malate Dehydrogenase (EC 1.1.1.299, 1.1.1.37), encoded by 1005402.3.4105_38.peg.
- ITP(3-) + Oxaloacetate → CO2 + IDP(3-) + Phosphoenolpyruvate in the cytosol. ITP oxaloacetate carboxy lyase adding ITP phosphoenolpyruvate forming, irreversible, encoded by BC09_RS03275.
- Citrate + CoA + H+ ⇌ Acetyl-CoA + H2O + Oxaloacetate in the cytosol. Oxaloacetate synthase, reversible (EC 2.3.3.1, 2.3.3.3, 4.1.3.7), encoded by 1005402.3.1019.peg.
- ATP + Oxaloacetate → ADP + CO2 + Phosphoenolpyruvate in the cytosol. phosphoenolpyruvate carboxykinase (EC 4.1.1.49), encoded by BC09_RS04640.
- L-malate + NAD+ → CO2 + NADH + Pyruvate in the cytosol. malic enzyme (NAD) (EC 1.1.1.38), encoded by BC09_RS14785 or WP_000433455.1.
- Citrate → Acetate + Oxaloacetate in the cytosol. Citrate Lyase (EC 4.1.3.6), encoded by BC09_RS20425 or BC09_RS20430 or BC09_RS20420.
- FADH2 + Ubiquinone-8 ⇌ FAD + Ubiquinol-8 in the cytosol. succinate dehyrdogenase (EC 1.3.99.1), encoded by ((BC09_RS00535 or BC09_RS19945) and (BC09_RS00530 or BC09_RS19950 or WP_000775540.1)) or BC09_RS0125220 or BC09_RS19955.